AGORA2 Bacillus cereus VD146: Histidine metabolism
Organism: Bacillus cereus VD146
20 reactions and 37 genes.

- Hydrogen peroxide + Hydantoin-5-propionate <-> 4-Imidazolone-5-propanoate + H2O + O2 in the cytosol. 4-imidazolone-5-propanoate:oxygen oxidoreductase, encoded by WP_002167839.1.
- 4-Imidazolone-5-propanoate + H2O -> N-Formimidoyl-L-glutamate + H+ in the cytosol. Imidazolonepropionase (EC 3.5.2.7), encoded by (IK1_RS17190 or WP_002128543.1) or (IK1_RS27970 or WP_016119232.1 or IK1_RS01420 or WP_002029355.1).
- N-Formimidoyl-L-glutamate + H2O + H+ -> Formamide + L-glutamate in the cytosol. formimidoylglutamase (EC 3.5.3.8), encoded by IK1_RS17185 or IK1_RS28675.
- 2-Oxoglutarate + L-Histidinol phosphate <-> L-glutamate + 3-(Imidazol-4-yl)-2-oxopropyl phosphate in the cytosol. Histidinol-phosphate aminotransferase (EC 2.6.1.9), encoded by 1053236.3.2185_9.peg or 1053236.3.3531_9.peg.
- ATP + 5-Phospho-alpha-D-ribose 1-diphosphate -> Diphosphate + 1-(5-Phosphoribosyl)-ATP in the cytosol. ATP phosphoribosyltransferase (EC 2.4.2.17), encoded by 1053236.3.2067_2.peg or 1053236.3.2068_1.peg.
- H2O + 1-(5-Phosphoribosyl)-ATP -> H+ + Diphosphate + 1-(5-Phosphoribosyl)-AMP in the cytosol. phosphoribosyl-ATP pyrophosphatase (EC 3.6.1.31), encoded by 1053236.3.2075_4.peg.
- H2O + 1-(5-Phosphoribosyl)-AMP -> 1-(5-Phosphoribosyl)-5-[(5-phosphoribosylamino)methylideneamino]imidazole-4-carboxamide in the cytosol. phosphoribosyl-AMP cyclohydrolase (EC 3.5.4.19), encoded by 1053236.3.2074_5.peg.
- 1-(5-Phosphoribosyl)-5-[(5-phosphoribosylamino)methylideneamino]imidazole-4-carboxamide <-> 5-[(5-phospho-1-deoxyribulos-1-ylamino)methylideneamino]-1-(5-phosphoribosyl)imidazole-4-carboxamide in the cytosol. 1-(5-phosphoribosyl)-5-[(5-phosphoribosylamino)methylideneamino)imidazole-4-carboxamide isomerase (EC 5.3.1.16), encoded by 1053236.3.2072_6.peg.
- L-glutamine + 5-[(5-phospho-1-deoxyribulos-1-ylamino)methylideneamino]-1-(5-phosphoribosyl)imidazole-4-carboxamide -> 5-Amino-1-(5-Phospho-D-ribosyl)imidazole-4-carboxamide + D-erythro-1-(Imidazol-4-yl)glycerol 3-phosphate + L-glutamate + H+ in the cytosol. Imidazole-glycerol-3-phosphate synthase (EC 2.4.2.-), encoded by 1053236.3.2071_7.peg.
- D-erythro-1-(Imidazol-4-yl)glycerol 3-phosphate -> H2O + 3-(Imidazol-4-yl)-2-oxopropyl phosphate in the cytosol. imidazoleglycerol-phosphate dehydratase (EC 4.2.1.19), encoded by 1053236.3.2070_8.peg.
- H2O + L-Histidinol phosphate -> L-Histidinol + phosphate in the cytosol. histidinol-phosphatase (EC 3.1.3.15), encoded by 1053236.3.2076_11.peg or 1053236.3.2823_14.peg.
- H2O + L-Histidinol + 2 NAD+ -> 3 H+ + L-histidine + 2 NADH in the cytosol. histidinol dehydrogenase (EC 1.1.1.23), encoded by 1053236.3.2069_15.peg.
- S-Adenosyl-L-methionine + L-histidine <-> 3-Methylhistidine + S-Adenosyl-L-homocysteine + H+ in the cytosol. Formation of Methyl-Histidine, encoded by IK1_RS06185 or WP_002186420.1.
- L-histidine -> Ammonium + Urocanate in the cytosol. Histidase (EC 4.3.1.3), encoded by IK1_RS17200 or WP_002033511.1.
- H2O + Urocanate -> 4-Imidazolone-5-propanoate in the cytosol. Urocanase (EC 4.2.1.49), encoded by WP_002033512.1 or IK1_RS17195.
- L-Histidinol + NAD+ <-> H+ + L-Histidinal + NADH in the cytosol. L-histidinol:NAD+ oxidoreductase, encoded by (WP_016119890.1 or IK1_RS07160 or WP_002126125.1) or (WP_002126125.1 or WP_016119890.1 or IK1_RS07160).
- H2O + L-Histidinal + NAD+ -> 2 H+ + L-histidine + NADH in the cytosol. L-histidinal:NAD+ oxidoreductase, encoded by (WP_016119890.1 or IK1_RS07160 or WP_002126125.1) or (WP_016119890.1 or IK1_RS07160 or WP_002126125.1).
- H2O + imidazole-4-acetaldehyde + NAD+ -> 2 H+ + imidazol-4-ylacetate + NADH in the cytosol. Imidazole Acetaldeyde Dehydrogenase (EC 1.2.1.3), encoded by IK1_RS16360 or IK1_RS16750 or IK1_RS06540 or WP_002140905.1 or WP_016120359.1.
- H2O + Indole-3-acetamide -> indole-3-acetate + Ammonium in the cytosol. iad[c] amidohydrolase (EC 3.5.1.4), encoded by IK1_RS19490.
- H2O + N-Formyl-L-aspartate <-> L-aspartate + Formate in the cytosol. N-Formyl-L-aspartate amidohydrolase, encoded by IK1_RS10890.